akk_GCF_018847135.1 (Zhangjyfree/fast-mic-manuscript): TCA cycle VII (acetate-producers)
Organism: an organism or community that the file does not name
29 reactions and 6 genes.

1. (S)-Malate:oxygen oxidoreductase (rxn00264_c0), EC 1.1.5.4
   O2 + L-Malate → H2O2 + Oxaloacetate  (cytosol)

2. acetyl-CoA:oxaloacetate C-acetyltransferase (thioester-hydrolysing) (rxn00256_c0), EC 2.3.3.3, 2.3.3.16, 2.3.3.1
   H2O + Acetyl-CoA + Oxaloacetate → H+ + CoA + Citrate  (cytosol)
   Genes: NZ_CP072025_1_1739

3. citrate hydroxymutase (rxn00973_c0), EC 4.2.1.3
   Citrate ⇌ Isocitrate  (cytosol)
   Genes: NZ_CP072025_1_1050

4. Isocitrate:NADP+ oxidoreductase (decarboxylating) (rxn00198_c0), EC 1.1.1.42
   NADP + Isocitrate → CO2 + NADPH + 2-Oxoglutarate  (cytosol)
   Genes: NZ_CP072025_1_2327

5. 2-oxoglutarate synthase (rxn31312_c0), EC 1.2.7.3
   H+ + CO2 + Succinyl-CoA + 2 Reducedferredoxin ⇌ CoA + 2-Oxoglutarate + 2 Oxidizedferredoxin  (cytosol)

6. Isocitrate:NADP+ oxidoreductase (decarboxylating) (rxn01387_c0), EC 1.1.1.42
   NADP + Isocitrate ⇌ H+ + NADPH + Oxalosuccinate  (cytosol)
   Genes: NZ_CP072025_1_2327

7. oxalosuccinate carboxy-lyase (2-oxoglutarate-forming) (rxn00199_c0), EC 1.1.1.42
   H+ + Oxalosuccinate → CO2 + 2-Oxoglutarate  (cytosol)
   Genes: NZ_CP072025_1_2327

8. Isocitrate:NADP+ oxidoreductase (rxn15278_c0), EC 1.1.1.42
   NADP + D-threo-Isocitric acid ⇌ H+ + NADPH + Oxalosuccinate  (cytosol)
   Genes: NZ_CP072025_1_2327

9. Isocitrate:NADP+ oxidoreductase (rxn15279_c0), EC 1.1.1.42
   NADP + D-erythro-Isocitric acid ⇌ H+ + NADPH + Oxalosuccinate  (cytosol)
   Genes: NZ_CP072025_1_2327

10. isocitrate hydro-lyase (cis-aconitate-forming) (rxn01388_c0), EC 4.2.1.3
   Isocitrate ⇌ H2O + cis-Aconitate  (cytosol)
   Genes: NZ_CP072025_1_1050

11. citrate hydro-lyase (cis-aconitate-forming) (rxn00974_c0), EC 4.2.1.3
   Citrate ⇌ H2O + cis-Aconitate  (cytosol)
   Genes: NZ_CP072025_1_1050

12. isocitrate hydro-lyase (cis-aconitate-forming) (rxn15280_c0), EC 4.2.1.3
   D-threo-Isocitric acid ⇌ H2O + cis-Aconitate  (cytosol)
   Genes: NZ_CP072025_1_1050

13. isocitrate hydro-lyase (cis-aconitate-forming) (rxn15281_c0), EC 4.2.1.3
   D-erythro-Isocitric acid ⇌ H2O + cis-Aconitate  (cytosol)
   Genes: NZ_CP072025_1_1050

14. citrate hydroxymutase (rxn15171_c0), EC 4.2.1.3
   Citrate ⇌ D-threo-Isocitric acid  (cytosol)
   Genes: NZ_CP072025_1_1050

15. Isocitrate:NADP+ oxidoreductase (decarboxylating) (rxn15022_c0), EC 1.1.1.42
   NADP + D-threo-Isocitric acid → CO2 + NADPH + 2-Oxoglutarate  (cytosol)
   Genes: NZ_CP072025_1_2327

16. citrate hydroxymutase (rxn15172_c0), EC 4.2.1.3
   Citrate ⇌ D-erythro-Isocitric acid  (cytosol)
   Genes: NZ_CP072025_1_1050

17. Isocitrate:NADP+ oxidoreductase (decarboxylating) (rxn15023_c0), EC 1.1.1.42
   NADP + D-erythro-Isocitric acid → CO2 + NADPH + 2-Oxoglutarate  (cytosol)
   Genes: NZ_CP072025_1_2327

18. (S)-malate hydro-lyase (fumarate-forming) (rxn00799_c0), EC 4.2.1.2
   L-Malate ⇌ H2O + Fumarate  (cytosol)
   Genes: NZ_CP072025_1_2540

19. fumarate reductase (rxn08527_c0), EC 1.3.5.1
   Fumarate + Menaquinol 8 → Succinate + Menaquinone 8  (cytosol)
   Genes: NZ_CP072025_1_1238

20. fumarate reductase complex (i.e. FRD, involved in anaerobic respiration, repressed in aerobic respiration) (rxn09272_c0), EC 1.3.5.1
   Succinate + Ubiquinone-8 → Fumarate + Ubiquinol-8  (cytosol)
   Genes: NZ_CP072025_1_1238

21. fumarate reductase (rxn08528_c0), EC 1.3.5.1
   Fumarate + 2-Demethylmenaquinol 8 → Succinate + 2-Demethylmenaquinone 8  (cytosol)
   Genes: NZ_CP072025_1_1238

22. Succinic dehydrogenase (rxn09417_c0), EC 1.3.5.1
   Succinate + Ubiquinone-6 → Fumarate + Ubiquinol-6  (cytosol)
   Genes: NZ_CP072025_1_1238

23. fumarate reductase (rxn10619_c0), EC 1.3.5.1
   Fumarate + Menaquinol6 → Succinate + Menaquinone6  (cytosol)
   Genes: NZ_CP072025_1_1238

24. succinate dehydrogenase (menaquinol 7:0 proton) (rxn13706_c0), EC 1.3.5.1
   Fumarate [cytosol] + mql7 [extracellular space] ⇌ Succinate [cytosol] + Menaquinone 7 [extracellular space]
   Genes: NZ_CP072025_1_1238

25. RXN-8807 (rxn25164_c0), EC 2.8.3.18
   Acetyl-CoA + Succinate ⇌ Acetate + Succinyl-CoA  (cytosol)
   Genes: NZ_CP072025_1_239

26. MDH4 (rxn10985_c0), EC 1.1.5.4
   L-Malate + Menaquinone6 → Oxaloacetate + Menaquinol6  (cytosol)

27. succinate dehydrogenase (methylmenaquinol 7: 0proton) (rxn13707_c0), EC 1.3.5.1
   Fumarate [cytosol] + methymenaquinol 7 [extracellular space] → Succinate [cytosol] + methylmenaquinone 7 [extracellular space]
   Genes: NZ_CP072025_1_1238

28. Malate dehydrogenase (menaquinone 8 as acceptor) (rxn08901_c0), EC 1.1.5.4
   L-Malate + Menaquinone 8 → Oxaloacetate + Menaquinol 8  (cytosol)

29. FAD-dependent malate dehydrogenase (rxn08900_c0), EC 1.1.5.4
   L-Malate + Ubiquinone-8 → Oxaloacetate + Ubiquinol-8  (cytosol)

Genes: NZ_CP072025_1_2327, NZ_CP072025_1_1739, NZ_CP072025_1_2540, NZ_CP072025_1_1050, NZ_CP072025_1_1238, NZ_CP072025_1_239